One subsystem of AGORA 1.03 Bacteroides caccae ATCC 43185, a genome-scale metabolic model of Bacteroides caccae ATCC 43185: 30 reactions and 11 genes.

reaction | equation | compartment | EC | gene rule | PMID
3-deoxy-D-manno-octulosonic-acid 8-phosphate synthease, reversible | D-Arabinose 5-phosphate + H2O + Phosphoenolpyruvate <=> 3-Deoxy-D-manno-octulosonate 8-phosphate + phosphate | cytosol | - | 411901.7.peg.1788 | -
3-deoxy-manno-octulosonate-8-phosphatase | H2O + 3-Deoxy-D-manno-octulosonate 8-phosphate => 3-Deoxy-D-manno-2-octulosonate + phosphate | cytosol | 3.1.3.45 | 411901.7.peg.2612 | -
3-deoxy-manno-octulosonate cytidylyltransferase | CTP + 3-Deoxy-D-manno-2-octulosonate => CMP-3-deoxy-D-manno-octulosonate + Diphosphate | cytosol | 2.7.7.38 | 411901.7.peg.642 | -
3-deoxy-D-manno-octulosonic acid transferase | CMP-3-deoxy-D-manno-octulosonate + KDO-lipid IV(A) <=> CMP + H+ + KDO(2)-lipid IV(A) | cytosol | - | 411901.7.peg.170 | -
Endotoxin Synthesis (lauroyl transferase) | Dodecanoyl-ACP (n-C12:0ACP) + KDO(2)-lipid IV(A) => acyl carrier protein + KDO(2)-lipid IV(A) with laurate | cytosol | 2.3.1.241 | 411901.7.peg.2853 | -
Endotoxin Synthesis (myristoyl transferase) | KDO(2)-lipid IV(A) with laurate + Myristoyl-ACP (n-C14:0ACP) => acyl carrier protein + KDO(2)-lipid (A) | cytosol | 2.3.1.243 | - | -
heptosyltransferase I (LPS core synthesis) | ADP-L-glycero-D-manno-heptose + KDO(2)-lipid (A) => ADP + H+ + heptosyl-kdo2-lipidA | cytosol | 2.4 | - | -
heptosyltransferase II (LPS core synthesis) | ADP-L-glycero-D-manno-heptose + heptosyl-kdo2-lipidA => ADP + H+ + heptosyl-heptosyl-kdo2-lipidA | cytosol | 2 | - | -
LPS heptose kinase I (LPS core synthesis) | ATP + heptosyl-heptosyl-kdo2-lipidA => ADP + H+ + phospho-heptosyl-heptosyl-kdo2-lipidA | cytosol | - | - | -
heptosyltransferase III (LPS core synthesis) | ADP-L-glycero-D-manno-heptose + phospho-heptosyl-heptosyl-kdo2-lipidA => ADP + H+ + heptosyl-phospho-heptosyl-heptosyl-kdo2-lipidA | cytosol | - | - | -
LPS heptose kinase II (LPS core synthesis) | ATP + heptosyl-phospho-heptosyl-heptosyl-kdo2-lipidA => ADP + H+ + phospho-heptosyl-phospho-heptosyl-heptosyl-kdo2-lipidA | cytosol | - | - | -
3-deoxy-D-manno-octulosonic acid transferase III (LPS core biosynthesis) | CMP-3-deoxy-D-manno-octulosonate + phospho-heptosyl-phospho-heptosyl-heptosyl-kdo2-lipidA => CMP + H+ + kdo-phospho-heptosyl-phospho-heptosyl-heptosyl-kdo2-lipidA | cytosol | - | - | -
rhamnosyltransferase I (LPS core biosynthesis) | dTDP-L-rhamnose + kdo-phospho-heptosyl-phospho-heptosyl-heptosyl-kdo2-lipidA => dTDP + H+ + inner core oligosaccharide lipid A (E coli) | cytosol | - | - | -
glucosyltransferase I (LPS core synthesis) | inner core oligosaccharide lipid A (E coli) + UDPglucose => glucosyl-inner core oligosaccharide lipid A + H+ + UDP | cytosol | - | - | -
galactosyltransferase I (LPS core synthesis) | glucosyl-inner core oligosaccharide lipid A + UDPglucose => galactosyl-glucosyl-inner core oligosaccharide lipid A + H+ + UDP | cytosol | - | - | -
glucosyltransferase II (LPS core synthesis) | galactosyl-glucosyl-inner core oligosaccharide lipid A + UDPglucose => glucosyl-galactosyl-glucosyl-inner core oligosaccharide lipid A + H+ + UDP | cytosol | - | - | -
glucosyltransferase III (LPS core synthesis) | glucosyl-galactosyl-glucosyl-inner core oligosaccharide lipid A + UDPglucose => glucosyl-glucosyl-galactosyl-glucosyl-inner core oligosaccharide lipid A + H+ + UDP | cytosol | - | - | -
heptosyltransferase IV (LPS core synthesis) | ADP-L-glycero-D-manno-heptose + glucosyl-glucosyl-galactosyl-glucosyl-inner core oligosaccharide lipid A => ADP + core oligosaccharide lipid A + H+ | cytosol | 2.4.1.56 | - | -
3-deoxy-D-manno-octulosonic acid transferase | CMP-3-deoxy-D-manno-octulosonate + 2,3,23-Tetrakis(beta-hydroxymyristoyl)-D-glucosaminyl-1,6-beta-D-glucosamine 1,4-bisphosphate => CMP + H+ + KDO-lipid IV(A) | cytosol | 2.4.99.12 | 411901.7.peg.170 | -
sedoheptulose 7-phosphate isomerase (reversible) | Sedoheptulose 7-phosphate <=> D-Glycero-D-manno-heptose 7-phosphate | cytosol | - | - | -
D-glycero-D-manno-heptose 7-phosphate kinase | ATP + D-Glycero-D-manno-heptose 7-phosphate => ADP + D-Glycero-D-manno-heptose 1,7-bisphosphate + H+ | cytosol | - | - | -
D-glycero-D-manno-heptose 1,7-bisphosphate phosphatase | D-Glycero-D-manno-heptose 1,7-bisphosphate + H2O => D-Glycero-D-manno-heptose 1-phosphate + phosphate | cytosol | - | - | -
D-glycero-D-manno-hepose 1-phosphate adenyltransferase | ATP + D-Glycero-D-manno-heptose 1-phosphate + H+ => ADP-D-glycero-D-manno-heptose + Diphosphate | cytosol | 2.7.7.70 | - | -
ADP-D-glycero-D-manno-heptose epimerase | ADP-D-glycero-D-manno-heptose => ADP-L-glycero-D-manno-heptose | cytosol | 5.1.3.20 | - | -
dTDP-4-dehydrorhamnose reductase, reversible | dTDP-4-dehydro-6-deoxy-L-mannose(2-) + H+ + NADPH <=> dTDP-L-rhamnose + NADP+ | cytosol | - | 411901.7.peg.2586 or 411901.7.peg.733 | -
UDP-3-O-acetylglucosamine deacetylase | H2O + UDP-3-O-(3-hydroxytetradecanoyl)-N-acetylglucosamine => acetate + UDP-3-O-(3-hydroxytetradecanoyl)-D-glucosamine | cytosol | 3.5.1.108 | - | -
UDP-3-O-(3-hydroxymyristoyl)glucosamine acyltransferase | (R)-3-Hydroxytetradecanoyl-[acyl-carrier protein] + UDP-3-O-(3-hydroxytetradecanoyl)-D-glucosamine => acyl carrier protein + H+ + UDP-2,3-bis(3-hydroxytetradecanoyl)glucosamine | cytosol | 2.3.1.191 | 411901.7.peg.1687 | -
Lipid A disaccaride synthase | 2,3-Bis(3-hydroxytetradecanoyl)-beta-D-glucosaminyl 1-phosphate + UDP-2,3-bis(3-hydroxytetradecanoyl)glucosamine => H+ + Lipid A Disaccharide + UDP | cytosol | 2.4.1.182 | 411901.7.peg.1584 | -
Tetraacyldisaccharide 4kinase | ATP + Lipid A Disaccharide => ADP + H+ + 2,3,23-Tetrakis(beta-hydroxymyristoyl)-D-glucosaminyl-1,6-beta-D-glucosamine 1,4-bisphosphate | cytosol | 2.7.1.130 | 411901.7.peg.3520 | -
UDP-sugar hydrolase | H2O + UDP-2,3-bis(3-hydroxytetradecanoyl)glucosamine => 2 H+ + 2,3-Bis(3-hydroxytetradecanoyl)-beta-D-glucosaminyl 1-phosphate + UMP | cytosol | 3.6.1.54 | 411901.7.peg.3052 | -

Subsystem: Lipopolysaccharide biosynthesis